# Cardiolipin Biosynthesis CL(22:5(7Z,10Z,13Z,16Z,19Z)/20:5(5Z,8Z,11Z,14Z,17Z)/18:4(6Z,9Z,12Z,15Z)/18:2(9Z,12Z)) (SMP0338440)

Organism: Mus musculus
Category: Metabolite Pathway / Metabolic

## Summary
Cardiolipin (CL) is an important component of the inner mitochondrial membrane where it constitutes about 20% of the total lipid composition. It is essential for the optimal function of numerous enzymes that are involved in mitochondrial energy metabolism (Wikipedia). Cardiolipin biosynthesis occurs mainly in the mitochondria, but there also exists an alternative synthesis route for CDP-diacylglycerol that takes place in the endoplasmic reticulum. This second route may supplement this pathway. All membrane-localized enzymes are coloured dark green in the image. First, dihydroxyacetone phosphate (or glycerone phosphate) from glycolysis is used by the cytosolic enzyme glycerol-3-phosphate dehydrogenase [NAD(+)] to synthesize sn-glycerol 3-phosphate. Second, the mitochondrial outer membrane enzyme glycerol-3-phosphate acyltransferase esterifies an acyl-group to the sn-1 position of sn-glycerol 3-phosphate to form 1-acyl-sn-glycerol 3-phosphate (lysophosphatidic acid or LPA). Third, the enzyme 1-acyl-sn-glycerol-3-phosphate acyltransferase converts LPA into phosphatidic acid (PA or 1,2-diacyl-sn-glycerol 3-phosphate) by esterifying an acyl-group to the sn-2 position of the glycerol backbone. PA is then transferred to the inner mitochondrial membrane to continue cardiolipin synthesis. Fourth, magnesium-dependent phosphatidate cytidylyltransferase catalyzes the conversion of PA into CDP-diacylglycerol. Fifth, CDP-diacylglycerol--glycerol-3-phosphate 3-phosphatidyltransferase synthesizes phosphatidylglycerophosphate (PGP). Sixth, phosphatidylglycerophosphatase and protein-tyrosine phosphatase dephosphorylates PGP to form phosphatidylglycerol (PG). Last, cardiolipin synthase catalyzes the synthesis of cardiolipin by transferring a phosphatidyl group from a second CDP-diacylglycerol to PG. It requires a divalent metal cation cofactor.

## References
PMID 3027100, PMID 3755721, PMID 3015943, PMID 1721057, PMID 16682971, PMID 16141072